Transport in an organism or community that the file does not name (part 11 of 103)
Subsystem of modelKMX_Insulin (edkerk/pcSecYeastSpecies), a genome-scale metabolic model of an organism or community that the file does not name. It holds 21468 reactions and 269 genes.
The model file names no subsystems; reactions are grouped by the subsystem or pathway that their identifiers have in BiGG, VMH, KEGG or MetaCyc, so a group may be only a fragment of its pathway.

reaction | equation | compartment | EC | gene rule | PMID
KLMA 20829 DSB M9 cycle accumulation sec pdi1p ero1p complex | 10 oxygen[endoplasmic reticulum] + 20 glutathione [endoplasmic reticulum] + KLMA_20829_DSB_M9_misf [endoplasmic reticulum] → 10 glutathione disulfide [endoplasmic reticulum] + 10 hydrogen peroxide [endoplasmic reticulum] + KLMA_20829_DSB_M9_misf2 [endoplasmic reticulum] | several | - | - | -
KLMA 20829 DSB M9 cycle accumulation sec acc kar2p complex | 120 H2O[endoplasmic reticulum] + 120 ATP [endoplasmic reticulum] + KLMA_20829_DSB_M9_misf2 [endoplasmic reticulum] → 120 H+[endoplasmic reticulum] + 120 phosphate [endoplasmic reticulum] + 120 ADP [endoplasmic reticulum] + KLMA_20829_DSB_M9_misfolding_acc [endoplasmic reticulum] | several | - | - | -
KLMA 20830 ERAD misfold sec Kar2p complex | 15 H2O[endoplasmic reticulum] + 15 ATP [endoplasmic reticulum] + KLMA_20830 [endoplasmic reticulum] → 15 H+[endoplasmic reticulum] + 15 phosphate [endoplasmic reticulum] + 15 ADP [endoplasmic reticulum] + KLMA_20830_misf [endoplasmic reticulum] | several | - | - | -
KLMA 20830 cycle accumulation sec acc kar2p complex | 150 H2O[endoplasmic reticulum] + 150 ATP [endoplasmic reticulum] + KLMA_20830_misf2 [endoplasmic reticulum] → 150 H+[endoplasmic reticulum] + 150 phosphate [endoplasmic reticulum] + 150 ADP [endoplasmic reticulum] + KLMA_20830_misfolding_acc [endoplasmic reticulum] | several | - | - | -
KLMA_20830_COPII_TransM_ERGL1B_sec_Sec12p_Sar1p_Sec23p_Sec24p_Bet1p_Bos1p_complex Pre budding complex forming for soluble proteins | H2O[endoplasmic reticulum] + GTP [endoplasmic reticulum] + KLMA_20830 [endoplasmic reticulum] → H+[endoplasmic reticulum] + GDP [endoplasmic reticulum] + phosphate [endoplasmic reticulum] + KLMA_20830_COP_coated [endoplasmic reticulum] | several | - | - | -
KLMA_20830_COPII_common_ERGLA_Sec12p_Sar1p_Sec23p_Sec24p_Erv29p COPII formation | KLMA_20830_COP_coated [endoplasmic reticulum] → KLMA 20830 COP coated [cytoplasm] | several | - | - | -
KLMA_20830_COPII_common_ERGLA_Ypt1p_Uso1p_bug1p_Bet3p_Bet5p_Trs20p_Trs23p_Trs31p_Trs33p COPII fusion | H2O [cytoplasm] + GTP [cytoplasm] + KLMA 20830 COP coated [cytoplasm] → H+ [cytoplasm] + phosphate [cytoplasm] + GDP [cytoplasm] + KLMA_20830[Golgi] [Golgi] | several | - | - | -
KLMA_20833_ERNG_FLI_NG_Cwh41p_complex ER Glycan trimming I | 2 H2O[endoplasmic reticulum] + KLMA_20833_G3M9 [endoplasmic reticulum] → 2 D-glucose[endoplasmic reticulum] + KLMA_20833_G2M9 [endoplasmic reticulum] | several | - | - | -
KLMA_20833_ERNG_FLII_NG_Rot2p_complex ER Glycan trimming II | 2 H2O[endoplasmic reticulum] + KLMA_20833_G2M9 [endoplasmic reticulum] → 2 D-glucose[endoplasmic reticulum] + KLMA_20833_G1M9 [endoplasmic reticulum] | several | - | - | -
KLMA_20833_ERNG_FLIII_NG_Rot2p_complex ER Glycan trimming III | 2 H2O[endoplasmic reticulum] + KLMA_20833_G1M9 [endoplasmic reticulum] → 2 D-glucose[endoplasmic reticulum] + KLMA_20833_M9 [endoplasmic reticulum] | several | - | - | -
KLMA_20833_ERNG_FLIV_NG_Mns1p_complex ER demanosylation I | 2 H2O[endoplasmic reticulum] + KLMA_20833_M9 [endoplasmic reticulum] → 2 D-mannose [endoplasmic reticulum] + KLMA_20833_M8 [endoplasmic reticulum] | several | - | - | -
KLMA_20833_M8_COPII_TransM_ERGL1B_sec_Sec12p_Sar1p_Sec23p_Sec24p_Bet1p_Bos1p_complex Pre budding complex forming for soluble proteins | H2O[endoplasmic reticulum] + GTP [endoplasmic reticulum] + KLMA_20833_M8 [endoplasmic reticulum] → H+[endoplasmic reticulum] + GDP [endoplasmic reticulum] + phosphate [endoplasmic reticulum] + KLMA_20833_M8_COP_coated [endoplasmic reticulum] | several | - | - | -
KLMA_20833_M8_COPII_common_ERGLA_Sec12p_Sar1p_Sec23p_Sec24p_Erv29p COPII formation | KLMA_20833_M8_COP_coated [endoplasmic reticulum] → KLMA 20833 M8 COP coated [cytoplasm] | several | - | - | -
KLMA_20833_M8_COPII_common_ERGLA_Ypt1p_Uso1p_bug1p_Bet3p_Bet5p_Trs20p_Trs23p_Trs31p_Trs33p COPII fusion | H2O [cytoplasm] + GTP [cytoplasm] + KLMA 20833 M8 COP coated [cytoplasm] → H+ [cytoplasm] + phosphate [cytoplasm] + GDP [cytoplasm] + KLMA 20833 M8[Golgi] [Golgi] | several | - | - | -
KLMA 20833 M9 ERAD misfold sec Kar2p complex | 13 H2O[endoplasmic reticulum] + 13 ATP [endoplasmic reticulum] + KLMA_20833_M9 [endoplasmic reticulum] → 13 H+[endoplasmic reticulum] + 13 phosphate [endoplasmic reticulum] + 13 ADP [endoplasmic reticulum] + KLMA_20833_M9_misf [endoplasmic reticulum] | several | - | - | -
KLMA_20833_M9_ER demanosylation_s_ERAD3A_sec_Mns1p_complex | 2 H2O[endoplasmic reticulum] + KLMA_20833_M9_misf_G1 [endoplasmic reticulum] → 2 D-mannose [endoplasmic reticulum] + KLMA_20833_M9_misf_G2 [endoplasmic reticulum] | several | - | - | -
KLMA_20833_M9_ERNG_FL_NG_Htm1p_Pdi1P complex ER demanosylation | 2 H2O[endoplasmic reticulum] + KLMA_20833_M9_misf_G2 [endoplasmic reticulum] → 2 D-mannose [endoplasmic reticulum] + KLMA_20833_M9_misf_G3 [endoplasmic reticulum] | several | - | - | -
KLMA 20833 M9 cycle accumulation sec acc kar2p complex | 130 H2O[endoplasmic reticulum] + 130 ATP [endoplasmic reticulum] + KLMA_20833_M9_misf2 [endoplasmic reticulum] → 130 H+[endoplasmic reticulum] + 130 phosphate [endoplasmic reticulum] + 130 ADP [endoplasmic reticulum] + KLMA_20833_M9_misfolding_acc [endoplasmic reticulum] | several | - | - | -
KLMA_30001_ERNG_FLI_NG_Cwh41p_complex ER Glycan trimming I | 3 H2O[endoplasmic reticulum] + KLMA_30001_G3M9 [endoplasmic reticulum] → 3 D-glucose[endoplasmic reticulum] + KLMA_30001_G2M9 [endoplasmic reticulum] | several | - | - | -
KLMA_30001_ERNG_FLII_NG_Rot2p_complex ER Glycan trimming II | 3 H2O[endoplasmic reticulum] + KLMA_30001_G2M9 [endoplasmic reticulum] → 3 D-glucose[endoplasmic reticulum] + KLMA_30001_G1M9 [endoplasmic reticulum] | several | - | - | -
KLMA_30001_ERNG_FLIII_NG_Rot2p_complex ER Glycan trimming III | 3 H2O[endoplasmic reticulum] + KLMA_30001_G1M9 [endoplasmic reticulum] → 3 D-glucose[endoplasmic reticulum] + KLMA_30001_M9 [endoplasmic reticulum] | several | - | - | -
KLMA_30001_ERNG_FLIV_NG_Mns1p_complex ER demanosylation I | 3 H2O[endoplasmic reticulum] + KLMA_30001_M9 [endoplasmic reticulum] → 3 D-mannose [endoplasmic reticulum] + KLMA_30001_M8 [endoplasmic reticulum] | several | - | - | -
KLMA_30001_M8_COPII_TransM_ERGL1B_sec_Sec12p_Sar1p_Sec23p_Sec24p_Bet1p_Bos1p_complex Pre budding complex forming for soluble proteins | H2O[endoplasmic reticulum] + GTP [endoplasmic reticulum] + KLMA_30001_M8 [endoplasmic reticulum] → H+[endoplasmic reticulum] + GDP [endoplasmic reticulum] + phosphate [endoplasmic reticulum] + KLMA_30001_M8_COP_coated [endoplasmic reticulum] | several | - | - | -
KLMA_30001_M8_COPII_common_ERGLA_Sec12p_Sar1p_Sec23p_Sec24p_Erv29p COPII formation | KLMA_30001_M8_COP_coated [endoplasmic reticulum] → KLMA 30001 M8 COP coated [cytoplasm] | several | - | - | -
KLMA_30001_M8_COPII_common_ERGLA_Ypt1p_Uso1p_bug1p_Bet3p_Bet5p_Trs20p_Trs23p_Trs31p_Trs33p COPII fusion | H2O [cytoplasm] + GTP [cytoplasm] + KLMA 30001 M8 COP coated [cytoplasm] → H+ [cytoplasm] + phosphate [cytoplasm] + GDP [cytoplasm] + KLMA 30001 M8[Golgi] [Golgi] | several | - | - | -
KLMA 30001 M9 ERAD misfold sec Kar2p complex | 14 H2O[endoplasmic reticulum] + 14 ATP [endoplasmic reticulum] + KLMA_30001_M9 [endoplasmic reticulum] → 14 H+[endoplasmic reticulum] + 14 phosphate [endoplasmic reticulum] + 14 ADP [endoplasmic reticulum] + KLMA_30001_M9_misf [endoplasmic reticulum] | several | - | - | -
KLMA_30001_M9_ER demanosylation_s_ERAD3A_sec_Mns1p_complex | 3 H2O[endoplasmic reticulum] + KLMA_30001_M9_misf_G1 [endoplasmic reticulum] → 3 D-mannose [endoplasmic reticulum] + KLMA_30001_M9_misf_G2 [endoplasmic reticulum] | several | - | - | -
KLMA_30001_M9_ERNG_FL_NG_Htm1p_Pdi1P complex ER demanosylation | 3 H2O[endoplasmic reticulum] + KLMA_30001_M9_misf_G2 [endoplasmic reticulum] → 3 D-mannose [endoplasmic reticulum] + KLMA_30001_M9_misf_G3 [endoplasmic reticulum] | several | - | - | -
KLMA_40471_GPI_GPI transfer using sugar and lipid dispatched from misfolded GPI protein_GPIR_complex | 6-O-2-O-alpha-D-mannosyl-(1-2)-{alpha-D-mannosyl-2-O-((2-aminoethyl)phosphoryl)-(1-2)-alpha-D-mannosyl-(1-6)-2-O-((2-aminoethyl)phosphoryl)-alpha-D-mannosyl-(1-4)-alpha-D-glucosaminyl}-O-inositol-P-ceramide C (C26) [endoplasmic reticulum] + KLMA_40471 [endoplasmic reticulum] → H2O[endoplasmic reticulum] + KLMA_40471_GPI_G6 [endoplasmic reticulum] | several | - | - | -
KLMA_40471_GPI_G6_ERNG_NG_OSTC_complex ER N-glycosylation | Glucose(3)Mannose(9)GlucoseNAc(2)-PP-dolichol [endoplasmic reticulum] + KLMA_40471_GPI_G6 [endoplasmic reticulum] → dolichyl phosphate[endoplasmic reticulum] + KLMA_40471_GPI_G6_G3M9 [endoplasmic reticulum] | several | - | - | -
KLMA_40471_GPI_G6_ERNG_FLI_NG_Cwh41p_complex ER Glycan trimming I | H2O[endoplasmic reticulum] + KLMA_40471_GPI_G6_G3M9 [endoplasmic reticulum] → D-glucose[endoplasmic reticulum] + KLMA_40471_GPI_G6_G2M9 [endoplasmic reticulum] | several | - | - | -
KLMA_40471_GPI_G6_ERNG_FLII_NG_Rot2p_complex ER Glycan trimming II | H2O[endoplasmic reticulum] + KLMA_40471_GPI_G6_G2M9 [endoplasmic reticulum] → D-glucose[endoplasmic reticulum] + KLMA_40471_GPI_G6_G1M9 [endoplasmic reticulum] | several | - | - | -
KLMA_40471_GPI_G6_ERNG_FLIII_NG_Rot2p_complex ER Glycan trimming III | H2O[endoplasmic reticulum] + KLMA_40471_GPI_G6_G1M9 [endoplasmic reticulum] → D-glucose[endoplasmic reticulum] + KLMA_40471_GPI_G6_M9 [endoplasmic reticulum] | several | - | - | -
KLMA_40471_GPI_G6_ERNG_FLIV_NG_Mns1p_complex ER demanosylation I | H2O[endoplasmic reticulum] + KLMA_40471_GPI_G6_M9 [endoplasmic reticulum] → D-mannose [endoplasmic reticulum] + KLMA_40471_GPI_G6_M8 [endoplasmic reticulum] | several | - | - | -
KLMA_40471_GPI_G6_M8_COPII_GPI_ERGL1C_sec_Sec12p_Sar1p_Sec23p_Sec24p_Emp24p_Erp1p_Erp2p_Erv25p_Bos1p_Bet1p_complex Pre budding complex forming for GPI-anchored proteins | H2O[endoplasmic reticulum] + GTP [endoplasmic reticulum] + KLMA_40471_GPI_G6_M8 [endoplasmic reticulum] → H+[endoplasmic reticulum] + GDP [endoplasmic reticulum] + phosphate [endoplasmic reticulum] + KLMA_40471_GPI_G6_M8_GPI_G1_COP [endoplasmic reticulum] | several | - | - | -
KLMA_40471_GPI_G6_M8_COPII_GPI_ERGLB_Sec13p_Sec31p_Sec16p_Sed4p_Sec5p_Sec17p COPII formation | KLMA_40471_GPI_G6_M8_GPI_G1_COP [endoplasmic reticulum] → KLMA 40471 GPI G6 M8 GPI G2 COP [cytoplasm] | several | - | - | -
KLMA_40471_GPI_G6_M8_COPII_GPI_ERGLB_Ypt1p_Uso1p_bug1p_Bet3p_Bet5p_Trs20p_Trs23p_Trs31p_Trs33p COPII fusion | H2O [cytoplasm] + GTP [cytoplasm] + KLMA 40471 GPI G6 M8 GPI G2 COP [cytoplasm] → H+ [cytoplasm] + phosphate [cytoplasm] + GDP [cytoplasm] + KLMA 40471 GPI G6 M8[Golgi] [Golgi] | several | - | - | -
KLMA 40471 GPI G6 M9 ERAD misfold sec Kar2p complex | 7 H2O[endoplasmic reticulum] + 7 ATP [endoplasmic reticulum] + KLMA_40471_GPI_G6_M9 [endoplasmic reticulum] → 7 H+[endoplasmic reticulum] + 7 phosphate [endoplasmic reticulum] + 7 ADP [endoplasmic reticulum] + KLMA_40471_GPI_G6_M9_misf [endoplasmic reticulum] | several | - | - | -
KLMA 30001 M9 cycle accumulation sec acc kar2p complex | 140 H2O[endoplasmic reticulum] + 140 ATP [endoplasmic reticulum] + KLMA_30001_M9_misf2 [endoplasmic reticulum] → 140 H+[endoplasmic reticulum] + 140 phosphate [endoplasmic reticulum] + 140 ADP [endoplasmic reticulum] + KLMA_30001_M9_misfolding_acc [endoplasmic reticulum] | several | - | - | -
KLMA 30010 ERAD misfold sec Kar2p complex | 15 H2O[endoplasmic reticulum] + 15 ATP [endoplasmic reticulum] + KLMA_30010 [endoplasmic reticulum] → 15 H+[endoplasmic reticulum] + 15 phosphate [endoplasmic reticulum] + 15 ADP [endoplasmic reticulum] + KLMA_30010_misf [endoplasmic reticulum] | several | - | - | -
KLMA 30010 cycle accumulation sec acc kar2p complex | 150 H2O[endoplasmic reticulum] + 150 ATP [endoplasmic reticulum] + KLMA_30010_misf2 [endoplasmic reticulum] → 150 H+[endoplasmic reticulum] + 150 phosphate [endoplasmic reticulum] + 150 ADP [endoplasmic reticulum] + KLMA_30010_misfolding_acc [endoplasmic reticulum] | several | - | - | -
KLMA_30010_COPII_TransM_ERGL1B_sec_Sec12p_Sar1p_Sec23p_Sec24p_Bet1p_Bos1p_complex Pre budding complex forming for soluble proteins | H2O[endoplasmic reticulum] + GTP [endoplasmic reticulum] + KLMA_30010 [endoplasmic reticulum] → H+[endoplasmic reticulum] + GDP [endoplasmic reticulum] + phosphate [endoplasmic reticulum] + KLMA_30010_COP_coated [endoplasmic reticulum] | several | - | - | -
KLMA_30010_COPII_common_ERGLA_Sec12p_Sar1p_Sec23p_Sec24p_Erv29p COPII formation | KLMA_30010_COP_coated [endoplasmic reticulum] → KLMA 30010 COP coated [cytoplasm] | several | - | - | -
KLMA_30010_COPII_common_ERGLA_Ypt1p_Uso1p_bug1p_Bet3p_Bet5p_Trs20p_Trs23p_Trs31p_Trs33p COPII fusion | H2O [cytoplasm] + GTP [cytoplasm] + KLMA 30010 COP coated [cytoplasm] → H+ [cytoplasm] + phosphate [cytoplasm] + GDP [cytoplasm] + KLMA_30010[Golgi] [Golgi] | several | - | - | -
KLMA 30017 ERAD misfold sec Kar2p complex | 14 H2O[endoplasmic reticulum] + 14 ATP [endoplasmic reticulum] + KLMA_30017 [endoplasmic reticulum] → 14 H+[endoplasmic reticulum] + 14 phosphate [endoplasmic reticulum] + 14 ADP [endoplasmic reticulum] + KLMA_30017_misf [endoplasmic reticulum] | several | - | - | -
KLMA 30017 cycle accumulation sec acc kar2p complex | 140 H2O[endoplasmic reticulum] + 140 ATP [endoplasmic reticulum] + KLMA_30017_misf2 [endoplasmic reticulum] → 140 H+[endoplasmic reticulum] + 140 phosphate [endoplasmic reticulum] + 140 ADP [endoplasmic reticulum] + KLMA_30017_misfolding_acc [endoplasmic reticulum] | several | - | - | -
KLMA_30017_COPII_TransM_ERGL1B_sec_Sec12p_Sar1p_Sec23p_Sec24p_Bet1p_Bos1p_complex Pre budding complex forming for soluble proteins | H2O[endoplasmic reticulum] + GTP [endoplasmic reticulum] + KLMA_30017 [endoplasmic reticulum] → H+[endoplasmic reticulum] + GDP [endoplasmic reticulum] + phosphate [endoplasmic reticulum] + KLMA_30017_COP_coated [endoplasmic reticulum] | several | - | - | -
KLMA_30017_COPII_common_ERGLA_Sec12p_Sar1p_Sec23p_Sec24p_Erv29p COPII formation | KLMA_30017_COP_coated [endoplasmic reticulum] → KLMA 30017 COP coated [cytoplasm] | several | - | - | -
KLMA_30017_COPII_common_ERGLA_Ypt1p_Uso1p_bug1p_Bet3p_Bet5p_Trs20p_Trs23p_Trs31p_Trs33p COPII fusion | H2O [cytoplasm] + GTP [cytoplasm] + KLMA 30017 COP coated [cytoplasm] → H+ [cytoplasm] + phosphate [cytoplasm] + GDP [cytoplasm] + KLMA_30017[Golgi] [Golgi] | several | - | - | -
KLMA_30019_ERNG_FLI_NG_Cwh41p_complex ER Glycan trimming I | 2 H2O[endoplasmic reticulum] + KLMA_30019_G3M9 [endoplasmic reticulum] → 2 D-glucose[endoplasmic reticulum] + KLMA_30019_G2M9 [endoplasmic reticulum] | several | - | - | -
KLMA_30019_ERNG_FLII_NG_Rot2p_complex ER Glycan trimming II | 2 H2O[endoplasmic reticulum] + KLMA_30019_G2M9 [endoplasmic reticulum] → 2 D-glucose[endoplasmic reticulum] + KLMA_30019_G1M9 [endoplasmic reticulum] | several | - | - | -
KLMA_30019_ERNG_FLIII_NG_Rot2p_complex ER Glycan trimming III | 2 H2O[endoplasmic reticulum] + KLMA_30019_G1M9 [endoplasmic reticulum] → 2 D-glucose[endoplasmic reticulum] + KLMA_30019_M9 [endoplasmic reticulum] | several | - | - | -
KLMA_30019_ERNG_FLIV_NG_Mns1p_complex ER demanosylation I | 2 H2O[endoplasmic reticulum] + KLMA_30019_M9 [endoplasmic reticulum] → 2 D-mannose [endoplasmic reticulum] + KLMA_30019_M8 [endoplasmic reticulum] | several | - | - | -
KLMA_30019_M8_s_COPII_normal_ERGL1A_sec_Sec12p_Sar1p_Sec23p_Sec24p_Erv29p_Bet1p_Bos1p_complex Pre budding complex forming for soluble proteins | H2O[endoplasmic reticulum] + GTP [endoplasmic reticulum] + KLMA_30019_M8 [endoplasmic reticulum] → H+[endoplasmic reticulum] + GDP [endoplasmic reticulum] + phosphate [endoplasmic reticulum] + KLMA_30019_M8_COP_coated [endoplasmic reticulum] | several | - | - | -
KLMA_30019_M8_COPII_common_ERGLA_Sec12p_Sar1p_Sec23p_Sec24p_Erv29p COPII formation | KLMA_30019_M8_COP_coated [endoplasmic reticulum] → KLMA 30019 M8 COP coated [cytoplasm] | several | - | - | -
KLMA_30019_M8_COPII_common_ERGLA_Ypt1p_Uso1p_bug1p_Bet3p_Bet5p_Trs20p_Trs23p_Trs31p_Trs33p COPII fusion | H2O [cytoplasm] + GTP [cytoplasm] + KLMA 30019 M8 COP coated [cytoplasm] → H+ [cytoplasm] + phosphate [cytoplasm] + GDP [cytoplasm] + KLMA 30019 M8[Golgi] [Golgi] | several | - | - | -
KLMA 30019 M9 ERAD misfold sec Kar2p complex | 13 H2O[endoplasmic reticulum] + 13 ATP [endoplasmic reticulum] + KLMA_30019_M9 [endoplasmic reticulum] → 13 H+[endoplasmic reticulum] + 13 phosphate [endoplasmic reticulum] + 13 ADP [endoplasmic reticulum] + KLMA_30019_M9_misf [endoplasmic reticulum] | several | - | - | -
KLMA_30019_M9_ER demanosylation_s_ERAD3A_sec_Mns1p_complex | 2 H2O[endoplasmic reticulum] + KLMA_30019_M9_misf_G1 [endoplasmic reticulum] → 2 D-mannose [endoplasmic reticulum] + KLMA_30019_M9_misf_G2 [endoplasmic reticulum] | several | - | - | -
KLMA_30019_M9_ERNG_FL_NG_Htm1p_Pdi1P complex ER demanosylation | 2 H2O[endoplasmic reticulum] + KLMA_30019_M9_misf_G2 [endoplasmic reticulum] → 2 D-mannose [endoplasmic reticulum] + KLMA_30019_M9_misf_G3 [endoplasmic reticulum] | several | - | - | -
KLMA 30019 M9 cycle accumulation sec acc kar2p complex | 130 H2O[endoplasmic reticulum] + 130 ATP [endoplasmic reticulum] + KLMA_30019_M9_misf2 [endoplasmic reticulum] → 130 H+[endoplasmic reticulum] + 130 phosphate [endoplasmic reticulum] + 130 ADP [endoplasmic reticulum] + KLMA_30019_M9_misfolding_acc [endoplasmic reticulum] | several | - | - | -
KLMA_30028_OG_M1_ERNG_FLI_NG_Cwh41p_complex ER Glycan trimming I | 2 H2O[endoplasmic reticulum] + KLMA_30028_OG_M1_G3M9 [endoplasmic reticulum] → 2 D-glucose[endoplasmic reticulum] + KLMA_30028_OG_M1_G2M9 [endoplasmic reticulum] | several | - | - | -
KLMA_30028_OG_M1_ERNG_FLII_NG_Rot2p_complex ER Glycan trimming II | 2 H2O[endoplasmic reticulum] + KLMA_30028_OG_M1_G2M9 [endoplasmic reticulum] → 2 D-glucose[endoplasmic reticulum] + KLMA_30028_OG_M1_G1M9 [endoplasmic reticulum] | several | - | - | -
KLMA_30028_OG_M1_ERNG_FLIII_NG_Rot2p_complex ER Glycan trimming III | 2 H2O[endoplasmic reticulum] + KLMA_30028_OG_M1_G1M9 [endoplasmic reticulum] → 2 D-glucose[endoplasmic reticulum] + KLMA_30028_OG_M1_M9 [endoplasmic reticulum] | several | - | - | -
KLMA_30028_OG_M1_ERNG_FLIV_NG_Mns1p_complex ER demanosylation I | 2 H2O[endoplasmic reticulum] + KLMA_30028_OG_M1_M9 [endoplasmic reticulum] → 2 D-mannose [endoplasmic reticulum] + KLMA_30028_OG_M1_M8 [endoplasmic reticulum] | several | - | - | -
KLMA_30028_OG_M1_M8_COPII_TransM_ERGL1B_sec_Sec12p_Sar1p_Sec23p_Sec24p_Bet1p_Bos1p_complex Pre budding complex forming for soluble proteins | H2O[endoplasmic reticulum] + GTP [endoplasmic reticulum] + KLMA_30028_OG_M1_M8 [endoplasmic reticulum] → H+[endoplasmic reticulum] + GDP [endoplasmic reticulum] + phosphate [endoplasmic reticulum] + KLMA_30028_OG_M1_M8_COP_coated [endoplasmic reticulum] | several | - | - | -
KLMA_30028_OG_M1_M8_COPII_common_ERGLA_Sec12p_Sar1p_Sec23p_Sec24p_Erv29p COPII formation | KLMA_30028_OG_M1_M8_COP_coated [endoplasmic reticulum] → KLMA 30028 OG M1 M8 COP coated [cytoplasm] | several | - | - | -
KLMA_30028_OG_M1_M8_COPII_common_ERGLA_Ypt1p_Uso1p_bug1p_Bet3p_Bet5p_Trs20p_Trs23p_Trs31p_Trs33p COPII fusion | H2O [cytoplasm] + GTP [cytoplasm] + KLMA 30028 OG M1 M8 COP coated [cytoplasm] → H+ [cytoplasm] + phosphate [cytoplasm] + GDP [cytoplasm] + KLMA 30028 OG M1 M8[Golgi] [Golgi] | several | - | - | -
KLMA 30028 OG M1 M9 ERAD misfold sec Kar2p complex | 16 H2O[endoplasmic reticulum] + 16 ATP [endoplasmic reticulum] + KLMA_30028_OG_M1_M9 [endoplasmic reticulum] → 16 H+[endoplasmic reticulum] + 16 phosphate [endoplasmic reticulum] + 16 ADP [endoplasmic reticulum] + KLMA_30028_OG_M1_M9_misf [endoplasmic reticulum] | several | - | - | -
KLMA_30028_OG_M1_M9_ER demanosylation_s_ERAD3A_sec_Mns1p_complex | 2 H2O[endoplasmic reticulum] + KLMA_30028_OG_M1_M9_misf_G1 [endoplasmic reticulum] → 2 D-mannose [endoplasmic reticulum] + KLMA_30028_OG_M1_M9_misf_G2 [endoplasmic reticulum] | several | - | - | -
KLMA_30028_OG_M1_M9_ERNG_FL_NG_Htm1p_Pdi1P complex ER demanosylation | 2 H2O[endoplasmic reticulum] + KLMA_30028_OG_M1_M9_misf_G2 [endoplasmic reticulum] → 2 D-mannose [endoplasmic reticulum] + KLMA_30028_OG_M1_M9_misf_G3 [endoplasmic reticulum] | several | - | - | -
KLMA 30028 OG M1 M9 cycle accumulation sec acc kar2p complex | 160 H2O[endoplasmic reticulum] + 160 ATP [endoplasmic reticulum] + KLMA_30028_OG_M1_M9_misf2 [endoplasmic reticulum] → 160 H+[endoplasmic reticulum] + 160 phosphate [endoplasmic reticulum] + 160 ADP [endoplasmic reticulum] + KLMA_30028_OG_M1_M9_misfolding_acc [endoplasmic reticulum] | several | - | - | -
KLMA_30031_OG_M1_ERNG_FLI_NG_Cwh41p_complex ER Glycan trimming I | H2O[endoplasmic reticulum] + KLMA_30031_OG_M1_G3M9 [endoplasmic reticulum] → D-glucose[endoplasmic reticulum] + KLMA_30031_OG_M1_G2M9 [endoplasmic reticulum] | several | - | - | -
KLMA_30031_OG_M1_ERNG_FLII_NG_Rot2p_complex ER Glycan trimming II | H2O[endoplasmic reticulum] + KLMA_30031_OG_M1_G2M9 [endoplasmic reticulum] → D-glucose[endoplasmic reticulum] + KLMA_30031_OG_M1_G1M9 [endoplasmic reticulum] | several | - | - | -
KLMA_30031_OG_M1_ERNG_FLIII_NG_Rot2p_complex ER Glycan trimming III | H2O[endoplasmic reticulum] + KLMA_30031_OG_M1_G1M9 [endoplasmic reticulum] → D-glucose[endoplasmic reticulum] + KLMA_30031_OG_M1_M9 [endoplasmic reticulum] | several | - | - | -
KLMA_30031_OG_M1_ERNG_FLIV_NG_Mns1p_complex ER demanosylation I | H2O[endoplasmic reticulum] + KLMA_30031_OG_M1_M9 [endoplasmic reticulum] → D-mannose [endoplasmic reticulum] + KLMA_30031_OG_M1_M8 [endoplasmic reticulum] | several | - | - | -
KLMA_30031_OG_M1_M8_COPII_TransM_ERGL1B_sec_Sec12p_Sar1p_Sec23p_Sec24p_Bet1p_Bos1p_complex Pre budding complex forming for soluble proteins | H2O[endoplasmic reticulum] + GTP [endoplasmic reticulum] + KLMA_30031_OG_M1_M8 [endoplasmic reticulum] → H+[endoplasmic reticulum] + GDP [endoplasmic reticulum] + phosphate [endoplasmic reticulum] + KLMA_30031_OG_M1_M8_COP_coated [endoplasmic reticulum] | several | - | - | -
KLMA_30031_OG_M1_M8_COPII_common_ERGLA_Sec12p_Sar1p_Sec23p_Sec24p_Erv29p COPII formation | KLMA_30031_OG_M1_M8_COP_coated [endoplasmic reticulum] → KLMA 30031 OG M1 M8 COP coated [cytoplasm] | several | - | - | -
KLMA_30031_OG_M1_M8_COPII_common_ERGLA_Ypt1p_Uso1p_bug1p_Bet3p_Bet5p_Trs20p_Trs23p_Trs31p_Trs33p COPII fusion | H2O [cytoplasm] + GTP [cytoplasm] + KLMA 30031 OG M1 M8 COP coated [cytoplasm] → H+ [cytoplasm] + phosphate [cytoplasm] + GDP [cytoplasm] + KLMA 30031 OG M1 M8[Golgi] [Golgi] | several | - | - | -
KLMA 30031 OG M1 M9 ERAD misfold sec Kar2p complex | 10 H2O[endoplasmic reticulum] + 10 ATP [endoplasmic reticulum] + KLMA_30031_OG_M1_M9 [endoplasmic reticulum] → 10 H+[endoplasmic reticulum] + 10 phosphate [endoplasmic reticulum] + 10 ADP [endoplasmic reticulum] + KLMA_30031_OG_M1_M9_misf [endoplasmic reticulum] | several | - | - | -
KLMA_30031_OG_M1_M9_ER demanosylation_s_ERAD3A_sec_Mns1p_complex | H2O[endoplasmic reticulum] + KLMA_30031_OG_M1_M9_misf_G1 [endoplasmic reticulum] → D-mannose [endoplasmic reticulum] + KLMA_30031_OG_M1_M9_misf_G2 [endoplasmic reticulum] | several | - | - | -
KLMA_30031_OG_M1_M9_ERNG_FL_NG_Htm1p_Pdi1P complex ER demanosylation | H2O[endoplasmic reticulum] + KLMA_30031_OG_M1_M9_misf_G2 [endoplasmic reticulum] → D-mannose [endoplasmic reticulum] + KLMA_30031_OG_M1_M9_misf_G3 [endoplasmic reticulum] | several | - | - | -
KLMA 30031 OG M1 M9 cycle accumulation sec acc kar2p complex | 100 H2O[endoplasmic reticulum] + 100 ATP [endoplasmic reticulum] + KLMA_30031_OG_M1_M9_misf2 [endoplasmic reticulum] → 100 H+[endoplasmic reticulum] + 100 phosphate [endoplasmic reticulum] + 100 ADP [endoplasmic reticulum] + KLMA_30031_OG_M1_M9_misfolding_acc [endoplasmic reticulum] | several | - | - | -
KLMA_30034_ERNG_FLI_NG_Cwh41p_complex ER Glycan trimming I | 8 H2O[endoplasmic reticulum] + KLMA_30034_G3M9 [endoplasmic reticulum] → 8 D-glucose[endoplasmic reticulum] + KLMA_30034_G2M9 [endoplasmic reticulum] | several | - | - | -
KLMA_30034_ERNG_FLII_NG_Rot2p_complex ER Glycan trimming II | 8 H2O[endoplasmic reticulum] + KLMA_30034_G2M9 [endoplasmic reticulum] → 8 D-glucose[endoplasmic reticulum] + KLMA_30034_G1M9 [endoplasmic reticulum] | several | - | - | -
KLMA_30034_ERNG_FLIII_NG_Rot2p_complex ER Glycan trimming III | 8 H2O[endoplasmic reticulum] + KLMA_30034_G1M9 [endoplasmic reticulum] → 8 D-glucose[endoplasmic reticulum] + KLMA_30034_M9 [endoplasmic reticulum] | several | - | - | -
KLMA_30034_ERNG_FLIV_NG_Mns1p_complex ER demanosylation I | 8 H2O[endoplasmic reticulum] + KLMA_30034_M9 [endoplasmic reticulum] → 8 D-mannose [endoplasmic reticulum] + KLMA_30034_M8 [endoplasmic reticulum] | several | - | - | -
KLMA_30034_M8_COPII_TransM_ERGL1B_sec_Sec12p_Sar1p_Sec23p_Sec24p_Bet1p_Bos1p_complex Pre budding complex forming for soluble proteins | H2O[endoplasmic reticulum] + GTP [endoplasmic reticulum] + KLMA_30034_M8 [endoplasmic reticulum] → H+[endoplasmic reticulum] + GDP [endoplasmic reticulum] + phosphate [endoplasmic reticulum] + KLMA_30034_M8_COP_coated [endoplasmic reticulum] | several | - | - | -
KLMA_30034_M8_COPII_common_ERGLA_Sec12p_Sar1p_Sec23p_Sec24p_Erv29p COPII formation | KLMA_30034_M8_COP_coated [endoplasmic reticulum] → KLMA 30034 M8 COP coated [cytoplasm] | several | - | - | -
KLMA_30034_M8_COPII_common_ERGLA_Ypt1p_Uso1p_bug1p_Bet3p_Bet5p_Trs20p_Trs23p_Trs31p_Trs33p COPII fusion | H2O [cytoplasm] + GTP [cytoplasm] + KLMA 30034 M8 COP coated [cytoplasm] → H+ [cytoplasm] + phosphate [cytoplasm] + GDP [cytoplasm] + KLMA 30034 M8[Golgi] [Golgi] | several | - | - | -
KLMA 30034 M9 ERAD misfold sec Kar2p complex | 32 H2O[endoplasmic reticulum] + 32 ATP [endoplasmic reticulum] + KLMA_30034_M9 [endoplasmic reticulum] → 32 H+[endoplasmic reticulum] + 32 phosphate [endoplasmic reticulum] + 32 ADP [endoplasmic reticulum] + KLMA_30034_M9_misf [endoplasmic reticulum] | several | - | - | -
KLMA_30034_M9_ER demanosylation_s_ERAD3A_sec_Mns1p_complex | 8 H2O[endoplasmic reticulum] + KLMA_30034_M9_misf_G1 [endoplasmic reticulum] → 8 D-mannose [endoplasmic reticulum] + KLMA_30034_M9_misf_G2 [endoplasmic reticulum] | several | - | - | -
KLMA_30034_M9_ERNG_FL_NG_Htm1p_Pdi1P complex ER demanosylation | 8 H2O[endoplasmic reticulum] + KLMA_30034_M9_misf_G2 [endoplasmic reticulum] → 8 D-mannose [endoplasmic reticulum] + KLMA_30034_M9_misf_G3 [endoplasmic reticulum] | several | - | - | -
KLMA 30034 M9 cycle accumulation sec acc kar2p complex | 320 H2O[endoplasmic reticulum] + 320 ATP [endoplasmic reticulum] + KLMA_30034_M9_misf2 [endoplasmic reticulum] → 320 H+[endoplasmic reticulum] + 320 phosphate [endoplasmic reticulum] + 320 ADP [endoplasmic reticulum] + KLMA_30034_M9_misfolding_acc [endoplasmic reticulum] | several | - | - | -
KLMA 30035 ERAD misfold sec Kar2p complex | 5 H2O[endoplasmic reticulum] + 5 ATP [endoplasmic reticulum] + KLMA_30035 [endoplasmic reticulum] → 5 H+[endoplasmic reticulum] + 5 phosphate [endoplasmic reticulum] + 5 ADP [endoplasmic reticulum] + KLMA_30035_misf [endoplasmic reticulum] | several | - | - | -
KLMA 30035 cycle accumulation sec acc kar2p complex | 50 H2O[endoplasmic reticulum] + 50 ATP [endoplasmic reticulum] + KLMA_30035_misf2 [endoplasmic reticulum] → 50 H+[endoplasmic reticulum] + 50 phosphate [endoplasmic reticulum] + 50 ADP [endoplasmic reticulum] + KLMA_30035_misfolding_acc [endoplasmic reticulum] | several | - | - | -
KLMA_30035_COPII_TransM_ERGL1B_sec_Sec12p_Sar1p_Sec23p_Sec24p_Bet1p_Bos1p_complex Pre budding complex forming for soluble proteins | H2O[endoplasmic reticulum] + GTP [endoplasmic reticulum] + KLMA_30035 [endoplasmic reticulum] → H+[endoplasmic reticulum] + GDP [endoplasmic reticulum] + phosphate [endoplasmic reticulum] + KLMA_30035_COP_coated [endoplasmic reticulum] | several | - | - | -
KLMA_30035_COPII_common_ERGLA_Sec12p_Sar1p_Sec23p_Sec24p_Erv29p COPII formation | KLMA_30035_COP_coated [endoplasmic reticulum] → KLMA 30035 COP coated [cytoplasm] | several | - | - | -
KLMA_30035_COPII_common_ERGLA_Ypt1p_Uso1p_bug1p_Bet3p_Bet5p_Trs20p_Trs23p_Trs31p_Trs33p COPII fusion | H2O [cytoplasm] + GTP [cytoplasm] + KLMA 30035 COP coated [cytoplasm] → H+ [cytoplasm] + phosphate [cytoplasm] + GDP [cytoplasm] + KLMA_30035[Golgi] [Golgi] | several | - | - | -
KLMA_30063_ERNG_FLI_NG_Cwh41p_complex ER Glycan trimming I | H2O[endoplasmic reticulum] + KLMA_30063_G3M9 [endoplasmic reticulum] → D-glucose[endoplasmic reticulum] + KLMA_30063_G2M9 [endoplasmic reticulum] | several | - | - | -
KLMA_30063_ERNG_FLII_NG_Rot2p_complex ER Glycan trimming II | H2O[endoplasmic reticulum] + KLMA_30063_G2M9 [endoplasmic reticulum] → D-glucose[endoplasmic reticulum] + KLMA_30063_G1M9 [endoplasmic reticulum] | several | - | - | -
KLMA_30063_ERNG_FLIII_NG_Rot2p_complex ER Glycan trimming III | H2O[endoplasmic reticulum] + KLMA_30063_G1M9 [endoplasmic reticulum] → D-glucose[endoplasmic reticulum] + KLMA_30063_M9 [endoplasmic reticulum] | several | - | - | -
KLMA_30063_ERNG_FLIV_NG_Mns1p_complex ER demanosylation I | H2O[endoplasmic reticulum] + KLMA_30063_M9 [endoplasmic reticulum] → D-mannose [endoplasmic reticulum] + KLMA_30063_M8 [endoplasmic reticulum] | several | - | - | -
KLMA_30063_M8_COPII_TransM_ERGL1B_sec_Sec12p_Sar1p_Sec23p_Sec24p_Bet1p_Bos1p_complex Pre budding complex forming for soluble proteins | H2O[endoplasmic reticulum] + GTP [endoplasmic reticulum] + KLMA_30063_M8 [endoplasmic reticulum] → H+[endoplasmic reticulum] + GDP [endoplasmic reticulum] + phosphate [endoplasmic reticulum] + KLMA_30063_M8_COP_coated [endoplasmic reticulum] | several | - | - | -
KLMA_30063_M8_COPII_common_ERGLA_Sec12p_Sar1p_Sec23p_Sec24p_Erv29p COPII formation | KLMA_30063_M8_COP_coated [endoplasmic reticulum] → KLMA 30063 M8 COP coated [cytoplasm] | several | - | - | -
KLMA_30063_M8_COPII_common_ERGLA_Ypt1p_Uso1p_bug1p_Bet3p_Bet5p_Trs20p_Trs23p_Trs31p_Trs33p COPII fusion | H2O [cytoplasm] + GTP [cytoplasm] + KLMA 30063 M8 COP coated [cytoplasm] → H+ [cytoplasm] + phosphate [cytoplasm] + GDP [cytoplasm] + KLMA 30063 M8[Golgi] [Golgi] | several | - | - | -
KLMA 30063 M9 ERAD misfold sec Kar2p complex | 10 H2O[endoplasmic reticulum] + 10 ATP [endoplasmic reticulum] + KLMA_30063_M9 [endoplasmic reticulum] → 10 H+[endoplasmic reticulum] + 10 phosphate [endoplasmic reticulum] + 10 ADP [endoplasmic reticulum] + KLMA_30063_M9_misf [endoplasmic reticulum] | several | - | - | -
KLMA_40539_GPI_GPI transfer using sugar and lipid dispatched from misfolded GPI protein_GPIR_complex | 6-O-2-O-alpha-D-mannosyl-(1-2)-{alpha-D-mannosyl-2-O-((2-aminoethyl)phosphoryl)-(1-2)-alpha-D-mannosyl-(1-6)-2-O-((2-aminoethyl)phosphoryl)-alpha-D-mannosyl-(1-4)-alpha-D-glucosaminyl}-O-inositol-P-ceramide C (C26) [endoplasmic reticulum] + KLMA_40539 [endoplasmic reticulum] → H2O[endoplasmic reticulum] + KLMA_40539_GPI_G6 [endoplasmic reticulum] | several | - | - | -
KLMA_40539_GPI_G6_ERNG_NG_OSTC_complex ER N-glycosylation | 2 Glucose(3)Mannose(9)GlucoseNAc(2)-PP-dolichol [endoplasmic reticulum] + KLMA_40539_GPI_G6 [endoplasmic reticulum] → 2 dolichyl phosphate[endoplasmic reticulum] + KLMA_40539_GPI_G6_G3M9 [endoplasmic reticulum] | several | - | - | -
KLMA_40539_GPI_G6_ERNG_FLI_NG_Cwh41p_complex ER Glycan trimming I | 2 H2O[endoplasmic reticulum] + KLMA_40539_GPI_G6_G3M9 [endoplasmic reticulum] → 2 D-glucose[endoplasmic reticulum] + KLMA_40539_GPI_G6_G2M9 [endoplasmic reticulum] | several | - | - | -
KLMA_40539_GPI_G6_ERNG_FLII_NG_Rot2p_complex ER Glycan trimming II | 2 H2O[endoplasmic reticulum] + KLMA_40539_GPI_G6_G2M9 [endoplasmic reticulum] → 2 D-glucose[endoplasmic reticulum] + KLMA_40539_GPI_G6_G1M9 [endoplasmic reticulum] | several | - | - | -
KLMA_40539_GPI_G6_ERNG_FLIII_NG_Rot2p_complex ER Glycan trimming III | 2 H2O[endoplasmic reticulum] + KLMA_40539_GPI_G6_G1M9 [endoplasmic reticulum] → 2 D-glucose[endoplasmic reticulum] + KLMA_40539_GPI_G6_M9 [endoplasmic reticulum] | several | - | - | -
KLMA_40539_GPI_G6_ERNG_FLIV_NG_Mns1p_complex ER demanosylation I | 2 H2O[endoplasmic reticulum] + KLMA_40539_GPI_G6_M9 [endoplasmic reticulum] → 2 D-mannose [endoplasmic reticulum] + KLMA_40539_GPI_G6_M8 [endoplasmic reticulum] | several | - | - | -
KLMA_40539_GPI_G6_M8_COPII_GPI_ERGL1C_sec_Sec12p_Sar1p_Sec23p_Sec24p_Emp24p_Erp1p_Erp2p_Erv25p_Bos1p_Bet1p_complex Pre budding complex forming for GPI-anchored proteins | H2O[endoplasmic reticulum] + GTP [endoplasmic reticulum] + KLMA_40539_GPI_G6_M8 [endoplasmic reticulum] → H+[endoplasmic reticulum] + GDP [endoplasmic reticulum] + phosphate [endoplasmic reticulum] + KLMA_40539_GPI_G6_M8_GPI_G1_COP [endoplasmic reticulum] | several | - | - | -
KLMA_40539_GPI_G6_M8_COPII_GPI_ERGLB_Sec13p_Sec31p_Sec16p_Sed4p_Sec5p_Sec17p COPII formation | KLMA_40539_GPI_G6_M8_GPI_G1_COP [endoplasmic reticulum] → KLMA 40539 GPI G6 M8 GPI G2 COP [cytoplasm] | several | - | - | -
KLMA_40539_GPI_G6_M8_COPII_GPI_ERGLB_Ypt1p_Uso1p_bug1p_Bet3p_Bet5p_Trs20p_Trs23p_Trs31p_Trs33p COPII fusion | H2O [cytoplasm] + GTP [cytoplasm] + KLMA 40539 GPI G6 M8 GPI G2 COP [cytoplasm] → H+ [cytoplasm] + phosphate [cytoplasm] + GDP [cytoplasm] + KLMA 40539 GPI G6 M8[Golgi] [Golgi] | several | - | - | -
KLMA 40539 GPI G6 M9 ERAD misfold sec Kar2p complex | 13 H2O[endoplasmic reticulum] + 13 ATP [endoplasmic reticulum] + KLMA_40539_GPI_G6_M9 [endoplasmic reticulum] → 13 H+[endoplasmic reticulum] + 13 phosphate [endoplasmic reticulum] + 13 ADP [endoplasmic reticulum] + KLMA_40539_GPI_G6_M9_misf [endoplasmic reticulum] | several | - | - | -
KLMA_30063_M9_ER demanosylation_s_ERAD3A_sec_Mns1p_complex | H2O[endoplasmic reticulum] + KLMA_30063_M9_misf_G1 [endoplasmic reticulum] → D-mannose [endoplasmic reticulum] + KLMA_30063_M9_misf_G2 [endoplasmic reticulum] | several | - | - | -
KLMA_30063_M9_ERNG_FL_NG_Htm1p_Pdi1P complex ER demanosylation | H2O[endoplasmic reticulum] + KLMA_30063_M9_misf_G2 [endoplasmic reticulum] → D-mannose [endoplasmic reticulum] + KLMA_30063_M9_misf_G3 [endoplasmic reticulum] | several | - | - | -
KLMA 30063 M9 cycle accumulation sec acc kar2p complex | 100 H2O[endoplasmic reticulum] + 100 ATP [endoplasmic reticulum] + KLMA_30063_M9_misf2 [endoplasmic reticulum] → 100 H+[endoplasmic reticulum] + 100 phosphate [endoplasmic reticulum] + 100 ADP [endoplasmic reticulum] + KLMA_30063_M9_misfolding_acc [endoplasmic reticulum] | several | - | - | -
KLMA 30073 ERAD misfold sec Kar2p complex | 14 H2O[endoplasmic reticulum] + 14 ATP [endoplasmic reticulum] + KLMA_30073 [endoplasmic reticulum] → 14 H+[endoplasmic reticulum] + 14 phosphate [endoplasmic reticulum] + 14 ADP [endoplasmic reticulum] + KLMA_30073_misf [endoplasmic reticulum] | several | - | - | -
KLMA 30073 cycle accumulation sec acc kar2p complex | 140 H2O[endoplasmic reticulum] + 140 ATP [endoplasmic reticulum] + KLMA_30073_misf2 [endoplasmic reticulum] → 140 H+[endoplasmic reticulum] + 140 phosphate [endoplasmic reticulum] + 140 ADP [endoplasmic reticulum] + KLMA_30073_misfolding_acc [endoplasmic reticulum] | several | - | - | -
KLMA_30073_COPII_TransM_ERGL1B_sec_Sec12p_Sar1p_Sec23p_Sec24p_Bet1p_Bos1p_complex Pre budding complex forming for soluble proteins | H2O[endoplasmic reticulum] + GTP [endoplasmic reticulum] + KLMA_30073 [endoplasmic reticulum] → H+[endoplasmic reticulum] + GDP [endoplasmic reticulum] + phosphate [endoplasmic reticulum] + KLMA_30073_COP_coated [endoplasmic reticulum] | several | - | - | -
KLMA_30073_COPII_common_ERGLA_Sec12p_Sar1p_Sec23p_Sec24p_Erv29p COPII formation | KLMA_30073_COP_coated [endoplasmic reticulum] → KLMA 30073 COP coated [cytoplasm] | several | - | - | -
KLMA_30073_COPII_common_ERGLA_Ypt1p_Uso1p_bug1p_Bet3p_Bet5p_Trs20p_Trs23p_Trs31p_Trs33p COPII fusion | H2O [cytoplasm] + GTP [cytoplasm] + KLMA 30073 COP coated [cytoplasm] → H+ [cytoplasm] + phosphate [cytoplasm] + GDP [cytoplasm] + KLMA_30073[Golgi] [Golgi] | several | - | - | -
KLMA_30093_ERNG_FLI_NG_Cwh41p_complex ER Glycan trimming I | 2 H2O[endoplasmic reticulum] + KLMA_30093_G3M9 [endoplasmic reticulum] → 2 D-glucose[endoplasmic reticulum] + KLMA_30093_G2M9 [endoplasmic reticulum] | several | - | - | -
KLMA_30093_ERNG_FLII_NG_Rot2p_complex ER Glycan trimming II | 2 H2O[endoplasmic reticulum] + KLMA_30093_G2M9 [endoplasmic reticulum] → 2 D-glucose[endoplasmic reticulum] + KLMA_30093_G1M9 [endoplasmic reticulum] | several | - | - | -
KLMA_30093_ERNG_FLIII_NG_Rot2p_complex ER Glycan trimming III | 2 H2O[endoplasmic reticulum] + KLMA_30093_G1M9 [endoplasmic reticulum] → 2 D-glucose[endoplasmic reticulum] + KLMA_30093_M9 [endoplasmic reticulum] | several | - | - | -
KLMA_30093_ERNG_FLIV_NG_Mns1p_complex ER demanosylation I | 2 H2O[endoplasmic reticulum] + KLMA_30093_M9 [endoplasmic reticulum] → 2 D-mannose [endoplasmic reticulum] + KLMA_30093_M8 [endoplasmic reticulum] | several | - | - | -
KLMA_30093_M8_COPII_TransM_ERGL1B_sec_Sec12p_Sar1p_Sec23p_Sec24p_Bet1p_Bos1p_complex Pre budding complex forming for soluble proteins | H2O[endoplasmic reticulum] + GTP [endoplasmic reticulum] + KLMA_30093_M8 [endoplasmic reticulum] → H+[endoplasmic reticulum] + GDP [endoplasmic reticulum] + phosphate [endoplasmic reticulum] + KLMA_30093_M8_COP_coated [endoplasmic reticulum] | several | - | - | -
KLMA_30093_M8_COPII_common_ERGLA_Sec12p_Sar1p_Sec23p_Sec24p_Erv29p COPII formation | KLMA_30093_M8_COP_coated [endoplasmic reticulum] → KLMA 30093 M8 COP coated [cytoplasm] | several | - | - | -
KLMA_30093_M8_COPII_common_ERGLA_Ypt1p_Uso1p_bug1p_Bet3p_Bet5p_Trs20p_Trs23p_Trs31p_Trs33p COPII fusion | H2O [cytoplasm] + GTP [cytoplasm] + KLMA 30093 M8 COP coated [cytoplasm] → H+ [cytoplasm] + phosphate [cytoplasm] + GDP [cytoplasm] + KLMA 30093 M8[Golgi] [Golgi] | several | - | - | -
KLMA 30093 M9 ERAD misfold sec Kar2p complex | 8 H2O[endoplasmic reticulum] + 8 ATP [endoplasmic reticulum] + KLMA_30093_M9 [endoplasmic reticulum] → 8 H+[endoplasmic reticulum] + 8 phosphate [endoplasmic reticulum] + 8 ADP [endoplasmic reticulum] + KLMA_30093_M9_misf [endoplasmic reticulum] | several | - | - | -